CO2 fixation in Chlamydomonas reinhardtii
Subsystem of iCre1355_auto (FarukEfe/McMasterU-iGEM-2025-Modelling), a genome-scale metabolic model of Chlamydomonas reinhardtii. It holds 11 reactions and 20 genes.

- Acetate + ATP + Coenzyme A => Acetyl-CoA + AMP + Diphosphate in the cytosol. acetyl-CoA synthetase (EC 6.2.1.1), encoded by Cre01.g071662.t1.1.
- Coenzyme A + 2 Oxidized ferredoxin + Pyruvate + 3 H+ => Acetyl-CoA + CO2 + 2 Reduced ferredoxin in the chloroplast. pyruvate synthase (EC 1.2.7.1, 1.2.7.11), encoded by (Cre02.g095137.t1.1 or Cre02.g095137.t2.1) and (Cre16.g658400.t1.2 or Cre17.g700950.t1.2 or Cre03.g183850.t1.2 or Cre06.g306350.t1.2 or Cre07.g334800.t1.2 or Cre07.g334800.t2.1).
- H+ + Nicotinamide adenine dinucleotide - reduced + Oxaloacetate <=> L-Malate + Nicotinamide adenine dinucleotide in the flagellum. malate dehydrogenase, flagellar (EC 1.1.1.299, 1.1.1.37), encoded by Cre12.g483950.t1.2.
- H+ + Nicotinamide adenine dinucleotide - reduced + Oxaloacetate <=> L-Malate + Nicotinamide adenine dinucleotide in the chloroplast. malate dehydrogenase, chloroplast (EC 1.1.1.299, 1.1.1.37), encoded by Cre03.g194850.t1.2 or Cre09.g410700.t1.2.
- H+ + Nicotinamide adenine dinucleotide - reduced + Oxaloacetate <=> L-Malate + Nicotinamide adenine dinucleotide in the mitochondria. malate dehydrogenase, mitochondrial (EC 1.1.1.299, 1.1.1.37), encoded by Cre02.g145800.t1.2.
- Fumarate + H2O <=> L-Malate in the mitochondria. fumarate hydratase (EC 4.2.1.2), encoded by Cre01.g020223.t1.1 or Cre06.g254400.t1.1.
- H+ + Nicotinamide adenine dinucleotide - reduced + Oxaloacetate <=> L-Malate + Nicotinamide adenine dinucleotide in the glyoxysome. malate dehydrogenase (NAD), encoded by Cre10.g423250.t1.2.
- Citrate <=> Isocitrate in the mitochondria. Aconitate hydratase, mitochondrial (EC 4.2.1.3), encoded by Cre01.g042750.t1.2.
- Isocitrate + Nicotinamide adenine dinucleotide phosphate <=> 2-Oxoglutarate + CO2 + Nicotinamide adenine dinucleotide phosphate - reduced in the cytosol. isocitrate dehydrogenase (NADP), encoded by Cre04.g214500.t1.1.
- Isocitrate + Nicotinamide adenine dinucleotide phosphate <=> 2-Oxoglutarate + CO2 + Nicotinamide adenine dinucleotide phosphate - reduced in the chloroplast. Isocitrate dehydrogenase (NADP+), reversible (EC 1.1.1.42), no gene assigned.
- ATP + Coenzyme A + Succinate + H+ <=> ADP + Phosphate + Succinyl-CoA in the mitochondria. succinyl-CoA ligase (ADP-forming) (EC 6.2.1.5), encoded by Cre17.g703700.t1.1 and Cre03.g193850.t1.2.

Genes: Cre01.g071662.t1.1, Cre02.g095137.t1.1, Cre02.g095137.t2.1, Cre16.g658400.t1.2, Cre17.g700950.t1.2, Cre03.g183850.t1.2, Cre06.g306350.t1.2, Cre07.g334800.t1.2, Cre07.g334800.t2.1, Cre12.g483950.t1.2, Cre03.g194850.t1.2, Cre09.g410700.t1.2, Cre02.g145800.t1.2, Cre10.g423250.t1.2, Cre01.g042750.t1.2, Cre01.g020223.t1.1, Cre06.g254400.t1.1, Cre04.g214500.t1.1, Cre17.g703700.t1.1, Cre03.g193850.t1.2